One subsystem of AGORA2 Bacillus cereus 172560W, a genome-scale metabolic model of Bacillus cereus 172560W, version 2.01: 13 reactions and 25 genes.

1. 2-Hydroxy-3-oxoadipate glyoxylate-lyase (carboxylating)
   2-Hydroxy-3-oxoadipate + CO2 ⇌ 2-Oxoglutarate + glyoxylate + H+  (cytosol)
   Genes: BCERE0005_RS22995 or WP_001059220.1

2. glu-L[c]:ferredoxin oxidoreductase (transaminating), EC 1.4.7.1
   Oxidized ferredoxin + 2 L-glutamate ⇌ 2-Oxoglutarate + Reduced ferredoxin + L-glutamine  (cytosol)
   Genes: 526967.3.3832_5.peg

3. Glyoxylate Oxidase
   glyoxylate + H2O + NAD+ → 2 H+ + NADH + oxalate(2-)  (cytosol)
   Genes: BCERE0005_RS06095 or WP_000716456.1 or BCERE0005_RS16095 or WP_000028381.1

4. Glyoxylate:NADP+ oxidoreductase (CoA-oxalylating)
   CoA + glyoxylate + NADP+ ⇌ NADPH + oxalyl-CoA  (cytosol)
   Genes: WP_001081117.1 or WP_000840684.1

5. Glyoxylate synthase, reversible, EC 2.3.3.9
   CoA + H+ + L-malate ⇌ Acetyl-CoA + glyoxylate + H2O  (cytosol)
   Genes: 526967.3.1427_44.peg

6. Glycolate dehydrogenase (NAD), EC 1.1.1.26
   glyoxylate + H+ + NADH → glycolate + NAD+  (cytosol)
   Genes: ((BCERE0005_RS06760 or BCERE0005_RS23170) and (BCERE0005_RS23170 or BCERE0005_RS06760)) or (BCERE0005_RS23170 or BCERE0005_RS06760)

7. Glycolate oxidase, EC 1.1.3.15
   glycolate + O2 → glyoxylate + Hydrogen peroxide  (cytosol)
   Genes: WP_000209641.1 or (BCERE0005_RS06150 and unknown gene)

8. Glycolate Dehydrogenase (NADP), EC 1.1.1.79
   glyoxylate + H+ + NADPH → glycolate + NADP+  (cytosol)
   Genes: (BCERE0005_RS23170 or BCERE0005_RS06760) and (BCERE0005_RS06760 or BCERE0005_RS23170)

9. (R)-3-Hydroxybutanoyl-CoA:NADP+ oxidoreductase
   (R)-3-hydroxybutanoyl-CoA(4-) + NADP+ ⇌ Acetoacetyl-CoA + H+ + NADPH  (cytosol)
   Genes: (WP_000250407.1 or BCERE0005_RS06250) or (WP_000250407.1 or BCERE0005_RS06250)

10. Formate Dehydrogenase, EC 1.2.1.2
   Formate + NAD+ → CO2 + NADH  (cytosol)
   Genes: (BCERE0005_RS16745 or BCERE0005_RS02760) or (BCERE0005_RS16760 or BCERE0005_RS02755)

11. Phosphoglycolate Phosphatase, EC 3.1.3.18
   2-phosphonatoglycolate(3-) + H2O → glycolate + phosphate  (cytosol)
   Genes: WP_001024222.1 or BCERE0005_RS13550 or WP_000278480.1 or BCERE0005_RS10085

12. tartronate semialdehyde reductase irreversible
   2-Hydroxy-3-oxopropanoate + H+ + NADH → D-glycerate + NAD+  (cytosol)
   Genes: BCERE0005_RS18655 or BCERE0005_RS18655

13. tartronate semialdehyde reductase, NADP, EC 1.1.1.60
   2-Hydroxy-3-oxopropanoate + H+ + NADPH ⇌ D-glycerate + NADP+  (cytosol)
   Genes: BCERE0005_RS18655 or BCERE0005_RS18655

Genes: BCERE0005_RS22995, WP_001059220.1, WP_000250407.1, BCERE0005_RS06250, BCERE0005_RS16745, BCERE0005_RS02760, BCERE0005_RS16760, BCERE0005_RS02755, 526967.3.3832_5.peg, BCERE0005_RS06095, WP_000716456.1, BCERE0005_RS16095, WP_000028381.1, WP_001081117.1, WP_000840684.1, 526967.3.1427_44.peg, BCERE0005_RS06760, BCERE0005_RS23170, WP_000209641.1, BCERE0005_RS06150, WP_001024222.1, BCERE0005_RS13550, WP_000278480.1, BCERE0005_RS10085, BCERE0005_RS18655

Subsystem: Glyoxylate and dicarboxylate metabolism